Pathway: 2-Oxocarboxylic acid metabolism - Sporomusa silvacetica
KEGG pathway ssid01210
Organism: Sporomusa silvacetica (Prokaryotes > Bacteria > other Bacillota > Sporomusa)
Genes are placed on KEGG's reference pathway by orthology. The organism may not use every step.
Only part of this genome's gene assignments is listed here.
Class: Pathway map

Valine/isoleucine biosynthesis, pyruvate => valine / 2-oxobutanoate => isoleucine (module M00019, complete in this genome):
(1) Pyruvate => (S)-2-Acetolactate. (S)-2-Acetolactate + CO2 <=> 2 Pyruvate (R00226, EC 2.2.1.6). Catalysed by acetolactate synthase I/II/III large subunit: ilvB_1 (SPSIL_048050), ilvB_2 (SPSIL_053200); acetolactate synthase I/III small subunit: ilvH_1 (SPSIL_048040), ilvH_2 (SPSIL_053260).
(2) (S)-2-Acetolactate <=> 3-Hydroxy-3-methyl-2-oxobutanoic acid (R05071, EC 1.1.1.86). Catalysed by ketol-acid reductoisomerase: ilvC (SPSIL_053250).
(3) 3-Hydroxy-3-methyl-2-oxobutanoic acid => (R)-2,3-Dihydroxy-3-methylbutanoate. (R)-2,3-Dihydroxy-3-methylbutanoate + NADP+ <=> 3-Hydroxy-3-methyl-2-oxobutanoic acid + NADPH + H+ (R04440, EC 1.1.1.86). Catalysed by ketol-acid reductoisomerase: ilvC.
  Alternative to steps 2-3: (S)-2-Acetolactate => (R)-2,3-Dihydroxy-3-methylbutanoate. (R)-2,3-Dihydroxy-3-methylbutanoate + NADP+ <=> (S)-2-Acetolactate + NADPH + H+ (R04439, EC 1.1.1.86). Catalysed by ketol-acid reductoisomerase: ilvC.
(4) (R)-2,3-Dihydroxy-3-methylbutanoate => 3-Methyl-2-oxobutanoic acid. (R)-2,3-Dihydroxy-3-methylbutanoate <=> 3-Methyl-2-oxobutanoic acid + H2O (R04441, EC 4.2.1.9). Catalysed by dihydroxy-acid dehydratase: ilvD_1 (SPSIL_000240), ilvD_2 (SPSIL_007080), ilvD_3 (SPSIL_007200), ilvD_4 (SPSIL_007230).
(5) 3-Methyl-2-oxobutanoic acid <=> L-Valine. L-Valine + 2-Oxoglutarate <=> 3-Methyl-2-oxobutanoic acid + L-Glutamate (R01214, EC 2.6.1.42). Catalysed by branched-chain amino acid aminotransferase: ilvK (SPSIL_004770), ilvE_1 (SPSIL_019490), ilvE_2 (SPSIL_034840).
(6) New starting compound: 2-Oxobutanoate => (S)-2-Aceto-2-hydroxybutanoate. Pyruvate + 2-Oxobutanoate <=> (S)-2-Aceto-2-hydroxybutanoate + CO2 (R08648, EC 2.2.1.6). Catalysed by acetolactate synthase I/II/III large subunit: ilvB_1, ilvB_2; acetolactate synthase I/III small subunit: ilvH_1, ilvH_2.
(7) (S)-2-Aceto-2-hydroxybutanoate <=> (R)-3-Hydroxy-3-methyl-2-oxopentanoate (R05069, EC 1.1.1.86). Catalysed by ketol-acid reductoisomerase: ilvC.
(8) (R)-3-Hydroxy-3-methyl-2-oxopentanoate => (R)-2,3-Dihydroxy-3-methylpentanoate. (R)-2,3-Dihydroxy-3-methylpentanoate + NADP+ <=> (R)-3-Hydroxy-3-methyl-2-oxopentanoate + NADPH + H+ (R05068, EC 1.1.1.86). Catalysed by ketol-acid reductoisomerase: ilvC.
(9) (R)-2,3-Dihydroxy-3-methylpentanoate => (S)-3-Methyl-2-oxopentanoic acid. (R)-2,3-Dihydroxy-3-methylpentanoate <=> (S)-3-Methyl-2-oxopentanoic acid + H2O (R05070, EC 4.2.1.9). Catalysed by dihydroxy-acid dehydratase: ilvD_1, ilvD_2, ilvD_3, ilvD_4.
(10) (S)-3-Methyl-2-oxopentanoic acid <=> L-Isoleucine. L-Isoleucine + 2-Oxoglutarate <=> (S)-3-Methyl-2-oxopentanoic acid + L-Glutamate (R02199, EC 2.6.1.42). Catalysed by branched-chain amino acid aminotransferase: ilvK, ilvE_1, ilvE_2.

Ornithine biosynthesis, glutamate => ornithine (module M00028, complete in this genome):
(1) L-Glutamate => N-Acetyl-L-glutamate. Acetyl-CoA + L-Glutamate <=> CoA + N-Acetyl-L-glutamate (R00259, EC 2.3.1.1). Catalysed by amino-acid N-acetyltransferase: argA (SPSIL_031790); glutamate N-acetyltransferase / amino-acid N-acetyltransferase: argJ (SPSIL_004710); N-acetylglutamate synthase: ypeA (SPSIL_013020).
(2) N-Acetyl-L-glutamate => N-Acetyl-L-glutamate 5-phosphate. ATP + N-Acetyl-L-glutamate <=> ADP + N-Acetyl-L-glutamate 5-phosphate (R02649, EC 2.7.2.8). Catalysed by acetylglutamate kinase: argB (SPSIL_004720).
(3) N-Acetyl-L-glutamate 5-phosphate => N-Acetyl-L-glutamate 5-semialdehyde. N-Acetyl-L-glutamate 5-semialdehyde + Orthophosphate + NADP+ <=> N-Acetyl-L-glutamate 5-phosphate + NADPH + H+ (R03443, EC 1.2.1.38). Catalysed by N-acetyl-gamma-glutamyl-phosphate reductase: argC (SPSIL_004700).
(4) N-Acetyl-L-glutamate 5-semialdehyde => N-Acetylornithine. N-Acetylornithine + 2-Oxoglutarate <=> N-Acetyl-L-glutamate 5-semialdehyde + L-Glutamate (R02283, EC 2.6.1.11). Catalysed by acetylornithine/N-succinyldiaminopimelate aminotransferase: argD_1 (SPSIL_004730), argD_3 (SPSIL_040880).
(5) N-Acetylornithine => L-Ornithine. N-Acetylornithine + L-Glutamate <=> L-Ornithine + N-Acetyl-L-glutamate (R02282, EC 2.3.1.35). Catalysed by glutamate N-acetyltransferase / amino-acid N-acetyltransferase: argJ.

Leucine biosynthesis, 2-oxoisovalerate => 2-oxoisocaproate (module M00432, complete in this genome):
(1) 3-Methyl-2-oxobutanoic acid + Acetyl-CoA => alpha-Isopropylmalate. alpha-Isopropylmalate + CoA <=> Acetyl-CoA + 3-Methyl-2-oxobutanoic acid + H2O (R01213, EC 2.3.3.13). Catalysed by 2-isopropylmalate synthase: leuA_1 (SPSIL_049740), leuA_3 (SPSIL_053240).
(2) alpha-Isopropylmalate => (2R,3S)-3-Isopropylmalate. alpha-Isopropylmalate <=> 2-Isopropylmaleate + H2O (R03968, EC 4.2.1.33). Catalysed by 3-isopropylmalate/(R)-2-methylmalate dehydratase large subunit: leuC_2 (SPSIL_018620), dmdA (SPSIL_053230); 3-isopropylmalate/(R)-2-methylmalate dehydratase small subunit: dmdB_1 (SPSIL_018630), dmdB_2 (SPSIL_053220). Then: (2R,3S)-3-Isopropylmalate <=> 2-Isopropylmaleate + H2O (R04001, EC 4.2.1.33). Catalysed by 3-isopropylmalate/(R)-2-methylmalate dehydratase large subunit: leuC_2, dmdA; 3-isopropylmalate/(R)-2-methylmalate dehydratase small subunit: dmdB_1, dmdB_2.
(3) (2R,3S)-3-Isopropylmalate => 4-Methyl-2-oxopentanoate. (2R,3S)-3-Isopropylmalate + NAD+ <=> (2S)-2-Isopropyl-3-oxosuccinate + NADH + H+ (R04426, EC 1.1.1.85). Catalysed by 3-isopropylmalate dehydrogenase: leuB (SPSIL_053210). Then: 4-Methyl-2-oxopentanoate + CO2 <=> (2S)-2-Isopropyl-3-oxosuccinate (R01652). Non-enzymatic.

Citrate cycle, first carbon oxidation, oxaloacetate => 2-oxoglutarate (module M00010, complete in this genome):
(1) Oxaloacetate + Acetyl-CoA => Citrate. Citrate + CoA <=> Acetyl-CoA + H2O + Oxaloacetate (R00351, EC 2.3.3.5). Catalysed by 2-methylcitrate synthase: citZ (SPSIL_006440).
(2) Citrate => Isocitrate. Reaction R01325 then R01900 or R01324.
(3) Isocitrate => 2-Oxoglutarate. Isocitrate + NAD+ <=> 2-Oxoglutarate + CO2 + NADH + H+ (R00709, EC 1.1.1.41). Catalysed by isocitrate dehydrogenase (NAD+): icd (SPSIL_006420).

Isoleucine biosynthesis, pyruvate => 2-oxobutanoate (module M00535, partly present):
(1) Pyruvate => (R)-2-Methylmalate. Reaction R07399.
(2) (R)-2-Methylmalate => 2-Methylmaleate. (R)-2-Methylmalate <=> 2-Methylmaleate + H2O (R03896, EC 4.2.1.35). Catalysed by 3-isopropylmalate/(R)-2-methylmalate dehydratase large subunit: leuC_2, dmdA; 3-isopropylmalate/(R)-2-methylmalate dehydratase small subunit: dmdB_1, dmdB_2.
(3) 2-Methylmaleate => D-erythro-3-Methylmalate. 2-Methylmaleate + H2O <=> D-erythro-3-Methylmalate (R03898, EC 4.2.1.35). Catalysed by 3-isopropylmalate/(R)-2-methylmalate dehydratase large subunit: leuC_2, dmdA; 3-isopropylmalate/(R)-2-methylmalate dehydratase small subunit: dmdB_1, dmdB_2.
(4) D-erythro-3-Methylmalate => 2-Oxobutanoate. 2-Oxobutanoate + CO2 + NADH + H+ <=> D-erythro-3-Methylmalate + NAD+ (R00994, EC 1.1.1.85). Catalysed by 3-isopropylmalate dehydrogenase: leuB.

Further reactions:
  L-Aspartate => 4-Phospho-L-aspartate. ATP + L-Aspartate <=> ADP + 4-Phospho-L-aspartate (R00480, EC 2.7.2.4). Catalysed by aspartate kinase: ask (SPSIL_023700), lysC (SPSIL_032090).
  4-Phospho-L-aspartate => L-Aspartate 4-semialdehyde. L-Aspartate 4-semialdehyde + Orthophosphate + NADP+ <=> 4-Phospho-L-aspartate + NADPH + H+ (R02291, EC 1.2.1.11). Catalysed by aspartate-semialdehyde dehydrogenase: asd (SPSIL_023690).
  Links 2-Oxoglutarate + L-Phenylalanine and L-Glutamate + Phenylpyruvate. L-Phenylalanine + 2-Oxoglutarate <=> Phenylpyruvate + L-Glutamate (R00694, EC 2.6.1.1). Catalysed by aspartate aminotransferase: aspC_1 (SPSIL_035090).
  Links 2-Oxoglutarate + L-Tyrosine and L-Glutamate + 3-(4-Hydroxyphenyl)pyruvate. L-Tyrosine + 2-Oxoglutarate <=> 3-(4-Hydroxyphenyl)pyruvate + L-Glutamate (R00734, EC 2.6.1.1). Catalysed by aspartate aminotransferase: aspC_1.
  2-Oxoglutarate => Succinyl-CoA. 2 Reduced ferredoxin + Succinyl-CoA + CO2 + 2 H+ <=> 2 Oxidized ferredoxin + 2-Oxoglutarate + CoA (R01197, EC 1.2.7.11, 1.2.7.3). Catalysed by 2-oxoglutarate/2-oxoacid ferredoxin oxidoreductase subunit alpha: korA_1 (SPSIL_002960), korA_2 (SPSIL_015830), padG_1 (SPSIL_019170), korA_3 (SPSIL_046390), korA_4 (SPSIL_057210).
  2-Oxoglutarate => Succinyl-CoA. 2-Oxoglutarate + CoA + NAD+ <=> Succinyl-CoA + CO2 + NADH + H+ (R08549, EC 1.2.1.105). Catalysed by dihydrolipoyl dehydrogenase: pdhD (SPSIL_024060), lpd (SPSIL_052820).
  2-Oxoadipate => Glutaryl-CoA. 2-Oxoadipate + CoA + NAD+ <=> Glutaryl-CoA + CO2 + NADH + H+ (R01933, EC 1.2.1.-). Catalysed by dihydrolipoyl dehydrogenase: pdhD, lpd.
  2-Oxoadipate <=> L-2-Aminoadipate. L-2-Aminoadipate + 2-Oxoglutarate <=> 2-Oxoadipate + L-Glutamate (R01939, EC 2.6.1.39). Catalysed by 2-aminoadipate transaminase: hisC_1 (SPSIL_001230).
  Pyruvate => Acetyl-CoA. Pyruvate + CoA + NAD+ <=> Acetyl-CoA + CO2 + NADH + H+ (R00209, EC 1.2.1.104). Catalysed by dihydrolipoyl dehydrogenase: pdhD, lpd; pyruvate dehydrogenase E2 component (dihydrolipoyllysine-residue acetyltransferase): pdhC_2 (SPSIL_023800), pdhC_3 (SPSIL_030570).
  Pyruvate => Acetyl-CoA. 2 Reduced ferredoxin + Acetyl-CoA + CO2 + 2 H+ <=> 2 Oxidized ferredoxin + Pyruvate + CoA (R01196, EC 1.2.7.1, 1.2.7.11). Catalysed by pyruvate ferredoxin oxidoreductase beta subunit: padI (SPSIL_057820); pyruvate ferredoxin oxidoreductase delta subunit: SPSIL_015720, ndhI_4 (SPSIL_049390); 2-oxoglutarate/2-oxoacid ferredoxin oxidoreductase subunit alpha: korA_1, korA_2, padG_1, korA_3, korA_4; 2-oxoisovalerate/pyruvate ferredoxin oxidoreductase gamma subunit: padE_2 (SPSIL_057850).
  (S)-2-Acetolactate => (R)-Acetoin. (S)-2-Acetolactate <=> (R)-Acetoin + CO2 (R02948, EC 4.1.1.5). Catalysed by acetolactate decarboxylase: alsD (SPSIL_034150).
  3-Methyl-2-oxobutanoic acid => 2-Methylpropanoyl-CoA. 3-Methyl-2-oxobutanoic acid + CoA + NAD+ <=> 2-Methylpropanoyl-CoA + CO2 + NADH + H+ (R01210, EC 1.2.1.25). Catalysed by dihydrolipoyl dehydrogenase: pdhD, lpd.
  3-Methyl-2-oxobutanoic acid => 2-Methylpropanoyl-CoA. 3-Methyl-2-oxobutanoic acid + CoA + 2 Oxidized ferredoxin <=> 2-Methylpropanoyl-CoA + CO2 + 2 Reduced ferredoxin + H+ (R07160, EC 1.2.7.7). Catalysed by 2-oxoisovalerate ferredoxin oxidoreductase delta subunit: napF_6 (SPSIL_057840); 2-oxoisovalerate/pyruvate ferredoxin oxidoreductase gamma subunit: padE_2.
  2-Oxobutanoate => Propanoyl-CoA. 2 Oxidized ferredoxin + 2-Oxobutanoate + CoA <=> 2 Reduced ferredoxin + Propanoyl-CoA + CO2 + 2 H+ (R01199, EC 1.2.7.1). Catalysed by pyruvate ferredoxin oxidoreductase beta subunit: padI; pyruvate ferredoxin oxidoreductase delta subunit: SPSIL_015720, ndhI_4; 2-oxoisovalerate/pyruvate ferredoxin oxidoreductase gamma subunit: padE_2.
  2-Oxobutanoate <=> (S)-2-Aminobutanoate. (S)-2-Aminobutanoate + 2-Oxoglutarate <=> 2-Oxobutanoate + L-Glutamate (R10991, EC 2.6.1.42). Catalysed by branched-chain amino acid aminotransferase: ilvK, ilvE_1, ilvE_2.
  (S)-3-Methyl-2-oxopentanoic acid => (S)-2-Methylbutanoyl-CoA. (S)-3-Methyl-2-oxopentanoic acid + CoA + NAD+ <=> (S)-2-Methylbutanoyl-CoA + CO2 + NADH + H+ (R03171, EC 1.2.1.25). Catalysed by dihydrolipoyl dehydrogenase: pdhD, lpd.
  (S)-3-Methyl-2-oxopentanoic acid => (S)-2-Methylbutanoyl-CoA. (S)-3-Methyl-2-oxopentanoic acid + CoA + 2 Oxidized ferredoxin <=> (S)-2-Methylbutanoyl-CoA + CO2 + 2 Reduced ferredoxin + H+ (R08567, EC 1.2.7.7). Catalysed by 2-oxoisovalerate ferredoxin oxidoreductase delta subunit: napF_6; 2-oxoisovalerate/pyruvate ferredoxin oxidoreductase gamma subunit: padE_2.
  Oxaloacetate <=> L-Aspartate. L-Aspartate + 2-Oxoglutarate <=> Oxaloacetate + L-Glutamate (R00355, EC 2.6.1.1). Catalysed by aspartate aminotransferase: aspC_1.
  alpha-Isopropylmalate => (2R,3S)-3-Isopropylmalate. (2R,3S)-3-Isopropylmalate <=> alpha-Isopropylmalate (R10170, EC 4.2.1.33). Catalysed by 3-isopropylmalate/(R)-2-methylmalate dehydratase large subunit: leuC_2, dmdA; 3-isopropylmalate/(R)-2-methylmalate dehydratase small subunit: dmdB_1, dmdB_2.
  (2R,3S)-3-Isopropylmalate => 4-Methyl-2-oxopentanoate. (2R,3S)-3-Isopropylmalate + NAD+ <=> 4-Methyl-2-oxopentanoate + CO2 + NADH + H+ (R10052, EC 1.1.1.85). Catalysed by 3-isopropylmalate dehydrogenase: leuB.
  4-Methyl-2-oxopentanoate <=> L-Leucine. L-Leucine + 2-Oxoglutarate <=> 4-Methyl-2-oxopentanoate + L-Glutamate (R01090, EC 2.6.1.42). Catalysed by branched-chain amino acid aminotransferase: ilvK, ilvE_1, ilvE_2.
  4-Methyl-2-oxopentanoate => 3-Methylbutanoyl-CoA. 4-Methyl-2-oxopentanoate + CoA + NAD+ <=> 3-Methylbutanoyl-CoA + CO2 + NADH + H+ (R01651, EC 1.2.1.25). Catalysed by dihydrolipoyl dehydrogenase: pdhD, lpd.
  4-Methyl-2-oxopentanoate => 3-Methylbutanoyl-CoA. 4-Methyl-2-oxopentanoate + CoA + 2 Oxidized ferredoxin <=> 3-Methylbutanoyl-CoA + CO2 + 2 Reduced ferredoxin + H+ (R08566, EC 1.2.7.7). Catalysed by 2-oxoisovalerate ferredoxin oxidoreductase delta subunit: napF_6; 2-oxoisovalerate/pyruvate ferredoxin oxidoreductase gamma subunit: padE_2.
  L-Alanine <=> Pyruvate. L-Alanine + Glyoxylate <=> Pyruvate + Glycine (R00369, EC 2.6.1.-). Catalysed by 2-aminoadipate transaminase: hisC_1.
  2-(2'-Methylthio)ethylmalic acid <=> 3-(2'-Methylthio)ethylmalic acid (R08620, EC 4.2.1.170). Catalysed by 3-isopropylmalate/(R)-2-methylmalate dehydratase large subunit: leuC_2, dmdA.
  Links 2-Oxo-5-methylthiopentanoic acid and Homomethionine. 2-Oxo-5-methylthiopentanoic acid + L-Amino acid <=> Homomethionine + 2-Oxo acid (R08622, EC 2.6.1.-). Catalysed by branched-chain amino acid aminotransferase: ilvK, ilvE_1, ilvE_2.
  2-(3'-Methylthio)propylmalic acid <=> 3-(3'-Methylthio)propylmalic acid (R08624, EC 4.2.1.170). Catalysed by 3-isopropylmalate/(R)-2-methylmalate dehydratase large subunit: leuC_2, dmdA.
  Links 2-Oxo-6-methylthiohexanoic acid and Dihomomethionine. 2-Oxo-6-methylthiohexanoic acid + L-Amino acid <=> Dihomomethionine + 2-Oxo acid (R08626, EC 2.6.1.-). Catalysed by branched-chain amino acid aminotransferase: ilvK, ilvE_1, ilvE_2.
  2-(4'-Methylthio)butylmalic acid <=> 3-(4'-Methylthio)butylmalic acid (R08628, EC 4.2.1.170). Catalysed by 3-isopropylmalate/(R)-2-methylmalate dehydratase large subunit: leuC_2, dmdA.
  2-(5'-Methylthio)pentylmalic acid <=> 3-(5'-Methylthio)pentylmalic acid (R08634, EC 4.2.1.170). Catalysed by 3-isopropylmalate/(R)-2-methylmalate dehydratase large subunit: leuC_2, dmdA.
  2-(6'-Methylthio)hexylmalic acid <=> 3-(6'-Methylthio)hexylmalic acid (R08641, EC 4.2.1.170). Catalysed by 3-isopropylmalate/(R)-2-methylmalate dehydratase large subunit: leuC_2, dmdA.
  2-(7'-Methylthio)heptylmalic acid <=> 3-(7'-Methylthio)heptylmalic acid (R08645, EC 4.2.1.170). Catalysed by 3-isopropylmalate/(R)-2-methylmalate dehydratase large subunit: leuC_2, dmdA.

Modules complete in this genome:
  Valine/isoleucine biosynthesis, pyruvate => valine / 2-oxobutanoate => isoleucine (M00019)
  Ornithine biosynthesis, glutamate => ornithine (M00028)
  Citrate cycle, first carbon oxidation, oxaloacetate => 2-oxoglutarate (M00010)
  Leucine biosynthesis, 2-oxoisovalerate => 2-oxoisocaproate (M00432)
